Limosilactobacillus_ingluviei_MAG_01__testmultiplegenomes.RAST.fbamodel (TheMEMOLab/SalmonMicrobialGenomeAtlas_SMGA): Pyruvate metabolism
Organism: Limosilactobacillus ingluviei
5 reactions and 4 genes.
The model file names no subsystems; reactions are grouped by the subsystem or pathway that their identifiers have in BiGG, VMH, KEGG or MetaCyc, so a group may be only a fragment of its pathway.

reaction | equation | compartment | EC | gene rule | PMID
Lactate NAD plus oxidoreductase | NAD + D-Lactate <-> NADH + Pyruvate + H+ | cytosol_0 | 1.1.1.28 | Limosilactobacillus_ingluviei_MAG_01__testmultiplegenomes.RAST.CDS.156 | -
ATP:pyruvate,water phosphotransferase | H2O + ATP + Pyruvate -> Phosphate + AMP + Phosphoenolpyruvate + 3 H+ | cytosol_0 | 2.7.9.2 | Limosilactobacillus_ingluviei_MAG_01__testmultiplegenomes.RAST.CDS.561 | -
Acetyl-CoA:formate C-acetyltransferase | Pyruvate + CoA -> Acetyl-CoA + Formate | cytosol_0 | 2.3.1.54 | unknown gene | -
Lactaldehyde NAD plus oxidoreductase | NAD + D-Lactaldehyde <-> NADH + H+ + 2-Oxopropanal | cytosol_0 | 1.1.1.21, 1.1.1.78, 1.1.1.79 | Limosilactobacillus_ingluviei_MAG_01__testmultiplegenomes.RAST.CDS.1055 or Limosilactobacillus_ingluviei_MAG_01__testmultiplegenomes.RAST.CDS.1055 | -
Acetyl phosphate phosphohydrolase | H2O + Acetylphosphate -> Phosphate + Acetate + H+ | cytosol_0 | 3.6.1.7 | Limosilactobacillus_ingluviei_MAG_01__testmultiplegenomes.RAST.CDS.647 | -